One subsystem of Path2Models BMID000000141360, a genome-scale metabolic model of Flavobacterium columnare (strain ATCC 49512 / CIP 103533 / TG 44/87): 15 reactions and 25 genes.
The model assigns no subsystems; reactions are grouped by the KEGG pathway of their KEGG reaction, so a group may be only a fragment of its pathway. Arrows are two-way because the pipeline did not curate directions.

1. D-fructose-1,6-bisphosphate D-glyceraldehyde-3-phosphate-lyase (glycerone-phosphate-forming), EC 4.1.2.13
   D-fructofuranose 1,6-bisphosphate(4-) <=> D-glyceraldehyde 3-phosphate + glycerone phosphate  (intracellular)
   Genes: FCOL_04135 or MetaCyc_GHZN_837_MONOMER
   KEGG R01068, R01070

2. 2-deoxy-D-ribose-5-phosphate acetaldehyde-lyase (D-glyceraldehyde-3-phosphate-forming), EC 4.1.2.4
   D-glyceraldehyde 3-phosphate + acetaldehyde <=> 2-deoxy-D-ribofuranose 5-phosphate(2-)  (intracellular)
   Genes: FCOL_10345 or MetaCyc_GHZN_2103_MONOMER
   KEGG R01066

3. 2-deoxy-D-ribose 1-phosphate 1,5-phosphomutase, EC 5.4.2.7
   2-deoxy-alpha-D-ribose 1-phosphate(2-) <=> 2-deoxy-D-ribofuranose 5-phosphate(2-)  (intracellular)
   Genes: MetaCyc_GHZN_996_MONOMER
   KEGG R02749

4. Sedoheptulose-7-phosphate:D-glyceraldehyde-3-phosphate glycolaldehyde transferase, EC 2.2.1.1
   sedoheptulose 7-phosphate(2-) + D-glyceraldehyde 3-phosphate <=> D-xylulose 5-phosphate(2-) + D-ribose 5-phosphate  (intracellular)
   Genes: FCOL_00615 or FCOL_00620 or MetaCyc_GHZN_122_MONOMER
   KEGG R01641

5. ATP:D-ribose-5-phosphate diphosphotransferase, EC 2.7.6.1
   H(+) + AMP + 5-phosphoribosyl diphosphate <=> ATP + D-ribose 5-phosphate  (intracellular)
   Genes: FCOL_10045 or FCOL_12980 or MetaCyc_GHZN_2040_MONOMER or MetaCyc_GHZN_2623_MONOMER
   KEGG R01049

6. D-ribose-5-phosphate aldose-ketose-isomerase, EC 5.3.1.20, 5.3.1.6
   D-ribulose 5-phosphate(2-) <=> D-ribose 5-phosphate  (intracellular)
   Genes: FCOL_08740 or MetaCyc_GHZN_1779_MONOMER
   KEGG R01056

7. D-Ribulose-5-phosphate 3-epimerase, EC 5.1.3.1
   D-xylulose 5-phosphate(2-) <=> D-ribulose 5-phosphate(2-)  (intracellular)
   Genes: FCOL_01665 or MetaCyc_GHZN_340_MONOMER
   KEGG R01529

8. D-Fructose 6-phosphate:D-glyceraldehyde-3-phosphate glycolaldehyde transferase, EC 2.2.1.1
   D-xylulose 5-phosphate(2-) + D-erythrose 4-phosphate(2-) <=> D-glyceraldehyde 3-phosphate + beta-D-fructofuranose 6-phosphate(2-)  (intracellular)
   Genes: FCOL_00615 or FCOL_00620 or MetaCyc_GHZN_122_MONOMER
   KEGG R01067, R01830

9. sedoheptulose-7-phosphate:D-glyceraldehyde-3-phosphate glyceronetransferase, EC 2.2.1.2
   D-erythrose 4-phosphate(2-) + beta-D-fructofuranose 6-phosphate(2-) <=> sedoheptulose 7-phosphate(2-) + D-glyceraldehyde 3-phosphate  (intracellular)
   KEGG R01827, R08575

10. D-glyceraldehyde 3-phosphate:NADP+ oxidoreductase, EC 1.2.1.9
   H2O + NADP(+) + D-glyceraldehyde 3-phosphate <=> 2 H(+) + 3-phospho-D-glycerate + NADPH  (intracellular)
   Genes: MetaCyc_GHZN_220_MONOMER or MetaCyc_GHZN_957_MONOMER or MetaCyc_GHZN_1346_MONOMER
   KEGG R01058

11. ATP:D-fructose-6-phosphate 1-phosphotransferase, EC 2.7.1.11
   H(+) + D-fructofuranose 1,6-bisphosphate(4-) + ADP <=> ATP + beta-D-fructofuranose 6-phosphate(2-)  (intracellular)
   Genes: FCOL_06665 or FCOL_04350 or MetaCyc_GHZN_1347_MONOMER
   KEGG R00756, R04779

12. D-Fructose-1,6-bisphosphate 1-phosphohydrolase, EC 3.1.3.11
   H2O + D-fructofuranose 1,6-bisphosphate(4-) <=> beta-D-fructofuranose 6-phosphate(2-) + phosphate  (intracellular)
   Genes: FCOL_04350 or FCOL_06665 or MetaCyc_GHZN_880_MONOMER
   KEGG R00762, R04780

13. alpha-D-Glucose 6-phosphate ketol-isomerase, EC 5.3.1.9
   beta-D-fructofuranose 6-phosphate(2-) <=> alpha-D-glucose 6-phosphate(2-)  (intracellular)
   Genes: FCOL_09980 or MetaCyc_GHZN_2027_MONOMER
   KEGG R02740

14. alpha-D-Glucose 6-phosphate ketol-isomerase, EC 5.1.3.15, 5.3.1.9
   alpha-D-glucose 6-phosphate(2-) <=> beta-D-glucose 6-phosphate(2-)  (intracellular)
   Genes: FCOL_09980
   KEGG R02739

15. ADP:D-fructose-6-phosphate 1-phosphotransferase, EC 2.7.1.146
   H(+) + AMP + D-fructofuranose 1,6-bisphosphate(4-) <=> ADP + beta-D-fructofuranose 6-phosphate(2-)  (intracellular)
   Genes: FCOL_04350 or FCOL_06665
   KEGG R05805, R09084

Subsystem: Pentose phosphate pathway